AGORA2 Clostridium botulinum E3 str Alaska E43: Glycerophospholipid metabolism (part 1 of 2)
Organism: Clostridium botulinum E3 str Alaska E43
195 reactions and 71 genes.

1. 1,3-propanediol dehydrogenase, reversible, EC 1.1.1.202
   3-Hydroxypropanal + proton + Nicotinamide adenine dinucleotide - reduced <-> Propane-1,3-diol + Nicotinamide adenine dinucleotide  (cytosol)
   Genes: CLH_RS09350 or CLH_RS09350

2. CDPcholine:1-alkenyl-2-acylglycerol cholinephosphotransferase
   1-Alkenyl-2-acylglycerol + CDPcholine <-> Choline plasmalogen + CMP + proton  (cytosol)
   Genes: WP_012449923.1

3. 14-methyl-hexa-decanoyl-ACP[acyl-carrier-protein] transferase, EC 2.3.1.180
   14-methyl-hexa-decanoyl-ACP + Coenzyme A <-> acyl carrier protein + fa12coa,Anteiso-C17:0 CoA Anteisoheptadecanoyl-CoA  (cytosol)
   Genes: CLH_RS05240 or WP_012449777.1

4. 2-methylbutanoyl-CoA[acyl-carrier-protein] transferase, EC 2.3.1.180
   2-methylbutanoyl-CoA(4-) + acyl carrier protein <-> 2-methylbutanoyl-ACP,2-methylbutyryl-ACP + Coenzyme A  (cytosol)
   Genes: CLH_RS05240 or WP_012449777.1

5. 12-methyl-tetra-decanoyl-ACP[acyl-carrier-protein] transferase, EC 2.3.1.180
   12-methyl-tetra-decanoyl-ACP + Coenzyme A <-> acyl carrier protein + fa4coa,Anteiso-C15:0 CoA Anteisopentadecanoyl-CoA  (cytosol)
   Genes: WP_012449777.1 or CLH_RS05240

6. 2-methylpropionyl-CoA[acyl-carrier-protein] transferase, EC 2.3.1.180
   acyl carrier protein + isobutyryl-CoA(4-) <-> 2-methylpropionyl-ACP,isobutyryl-ACP + Coenzyme A  (cytosol)
   Genes: WP_012449777.1 or CLH_RS05240

7. 14-methyl-pentadecanoyl-ACP[acyl-carrier-protein] transferase, EC 2.3.1.180
   14-methyl-pentadecanoyl-ACP + Coenzyme A <-> acyl carrier protein + fa6coa,Iso-C16:0 CoA Isohexadecanoyl-CoA  (cytosol)
   Genes: CLH_RS05240 or WP_012449777.1

8. 15-methyl-hexa-decanoyl-ACP[acyl-carrier-protein] transferase, EC 2.3.1.180
   15-methyl-hexa-decanoyl-ACP + Coenzyme A <-> acyl carrier protein + fa11coa, Iso-C17:0 CoA Isoheptadecanoyl-CoA  (cytosol)
   Genes: WP_012449777.1 or CLH_RS05240

9. 13-methyl-tetra-decanoyl-ACP[acyl-carrier-protein] transferase, EC 2.3.1.180
   13-methyl-tetra-decanoyl-ACP + Coenzyme A <-> acyl carrier protein + fa3coa,Iso-C15:0 CoA Isopentadecanoyl-CoA  (cytosol)
   Genes: WP_012449777.1 or CLH_RS05240

10. 12-methyl-tridecanoyl-ACP[acyl-carrier-protein] transferase, EC 2.3.1.180
   12-methyl-tridecanoyl-ACP + Coenzyme A <-> acyl carrier protein + fa1coa,Iso-C14:0 CoA Isotetradecanoyl-CoA  (cytosol)
   Genes: CLH_RS05240 or WP_012449777.1

11. 3-methylbutanoyl-CoA[acyl-carrier-protein] transferase, EC 2.3.1.180
   acyl carrier protein + Isovaleryl-CoA <-> 3-methylbutanoyl-ACP,isovaleryl-ACP + Coenzyme A  (cytosol)
   Genes: CLH_RS05240 or WP_012449777.1

12. Malonyl CoAacyl carrier protein S malonyltransferase
   acyl carrier protein + Malonyl-CoA -> Coenzyme A + Malonyl-[acyl-carrier protein]  (cytosol)
   Genes: WP_012449777.1 or CLH_RS05240

13. hexadecanoyl-ACP[acyl-carrier-protein] transferase, EC 2.3.1.180
   Coenzyme A + Palmitoyl-ACP (n-C16:0ACP) <-> acyl carrier protein + Palmitoyl-CoA (n-C16:0CoA)  (cytosol)
   Genes: WP_012449777.1 or CLH_RS05240

14. stearyl-ACP[acyl-carrier-protein] transferase, EC 2.3.1.180
   Coenzyme A + Octadecanoyl-ACP (n-C18:0ACP) <-> acyl carrier protein + Stearoyl-CoA (n-C18:0CoA)  (cytosol)
   Genes: CLH_RS05240 or WP_012449777.1

15. tetradecanoyl-ACP[acyl-carrier-protein] transferase, EC 2.3.1.180
   Coenzyme A + Myristoyl-ACP (n-C14:0ACP) <-> acyl carrier protein + Tetradecanoyl-CoA (n-C14:0CoA)  (cytosol)
   Genes: CLH_RS05240 or WP_012449777.1

16. myristoyl-1-acylglycerol-3-phosphate O-acyltransferase, EC 2.3.1.51
   1-tetradecanoyl-sn-glycerol 3-phosphate + Tetradecanoyl-CoA (n-C14:0CoA) -> Coenzyme A + 1,2-ditetradecanoyl-sn-glycerol 3-phosphate  (cytosol)
   Genes: WP_012449855.1 or WP_004443441.1 or CLH_RS13595 or CLH_RS15685

17. CDP-diacylglycerol synthetase (n-C14:0), EC 2.7.7.41
   CTP + proton + 1,2-ditetradecanoyl-sn-glycerol 3-phosphate -> CDP-1,2-ditetradecanoylglycerol + Diphosphate  (cytosol)
   Genes: WP_012451939.1 or CLH_RS05885

18. Phosphatidylglycerol synthase (n-C14:0), EC 2.7.8.5
   CDP-1,2-ditetradecanoylglycerol + Glycerol 3-phosphate -> CMP + proton + Phosphatidylglycerophosphate (ditetradecanoyl, n-C14:0)  (cytosol)
   Genes: CLH_RS06000 or WP_003374179.1

19. phosphatidylglycerol phosphate phosphatase (n-C14:0), EC 3.1.3.27
   Water + Phosphatidylglycerophosphate (ditetradecanoyl, n-C14:0) -> Phosphatidylglycerol (ditetradecanoyl, n-C14:0) + hydrogenphosphate  (cytosol)
   Genes: CLH_RS15565

20. myristoyl-cardiolipin synthase, EC 2.7.8.-
   2 Phosphatidylglycerol (ditetradecanoyl, n-C14:0) <-> cardiolipin (tetratetradecanoyl, n-C14:0) + Glycerol  (cytosol)
   Genes: CLH_RS09915 or CLH_RS13935

21. palmitoyl-cardiolipin synthase, EC 2.7.8.-
   2 Phosphatidylglycerol (dihexadecanoyl, n-C16:0) <-> cardiolipin (tetrahexadecanoyl, n-C16:0) + Glycerol  (cytosol)
   Genes: CLH_RS13935 or CLH_RS09915

22. stearoyl-cardiolipin synthase, EC 2.7.8.-
   2 Phosphatidylglycerol (dioctadecanoyl, n-C18:0) <-> cardiolipin (tetraoctadecanoyl, n-C18:0) + Glycerol  (cytosol)
   Genes: CLH_RS09915 or CLH_RS13935

23. anteisopentadecanoyl-cardiolipin synthase, EC 2.7.8.-
   2 Phosphatidylglycerol (12-methyl-tetradecanoyl, anteiso-C15) <-> cardiolipin (12-methyl-tetradecanoyl, anteiso-C15) + Glycerol  (cytosol)
   Genes: CLH_RS13935 or CLH_RS09915

24. anteisoheptadecanoyl-cardiolipin synthase, EC 2.7.8.-
   2 Phosphatidylglycerol (14-methyl-hexadecanoyl, anteiso-C17) <-> cardiolipin (14-methyl-hexadecanoyl, anteiso-C17) + Glycerol  (cytosol)
   Genes: CLH_RS13935 or CLH_RS09915

25. isotetradecanoyl-cardiolipin synthase, EC 2.7.8.-
   2 Phosphatidylglycerol (12-methyltridecanoyl, iso-C14) <-> cardiolipin (12-methyl-tridecanoyl, iso-C14) + Glycerol  (cytosol)
   Genes: CLH_RS09915 or CLH_RS13935

26. isopentadecanoyl-cardiolipin synthase, EC 2.7.8.-
   2 Phosphatidylglycerol (13-methyltetradecanoyl, iso-C15) <-> cardiolipin (13-methyl-tetradecanoyl, iso-C15) + Glycerol  (cytosol)
   Genes: CLH_RS09915 or CLH_RS13935

27. isohexadecanoyl-cardiolipin synthase, EC 2.7.8.-
   2 Phosphatidylglycerol (14-methylpentadecanoyl, iso-C16) <-> cardiolipin (14-methyl-pentadecanoyl, iso-C16) + Glycerol  (cytosol)
   Genes: CLH_RS09915 or CLH_RS13935

28. isoheptadecanoyl-cardiolipin synthase, EC 2.7.8.-
   2 Phosphatidylglycerol (15-methyl-hexadecanoyl, iso-C17) <-> cardiolipin (15-methyl-hexadecanoyl, iso-C17) + Glycerol  (cytosol)
   Genes: CLH_RS13935 or CLH_RS09915

29. Glycerol dehydrogenase, EC 1.1.1.6
   Glycerol + Nicotinamide adenine dinucleotide -> glycerone + proton + Nicotinamide adenine dinucleotide - reduced  (cytosol)
   Genes: (WP_012451470.1 or WP_012450818.1 or CLH_RS04590 or CLH_RS06145) or (CLH_RS06145 or WP_012451470.1 or WP_012450818.1 or CLH_RS04590)

30. dihydroxyacetone kinase, EC 2.7.1.29
   ATP + glycerone -> ADP + Dihydroxyacetone phosphate + proton  (cytosol)
   Genes: WP_012450976.1 or CLH_RS14165

31. Alkaline Phosphatase, EC 3.1.3.1
   Dihydroxyacetone phosphate + Water -> glycerone + hydrogenphosphate  (cytosol)
   Genes: WP_012450842.1

32. Glycerol-3-Phosphate Dehydrogenase (NAD), EC 1.1.1.94
   Glycerol 3-phosphate + Nicotinamide adenine dinucleotide <-> Dihydroxyacetone phosphate + proton + Nicotinamide adenine dinucleotide - reduced  (cytosol)
   Genes: CLH_RS05590 or CLH_RS05590

33. Acyl-CoA:glycerone-phosphate O-acyltransferase
   Acyl coenzyme A + Dihydroxyacetone phosphate <-> 1-acylglycerone 3-phosphate(2-) + Coenzyme A + proton  (cytosol)
   Genes: CLH_RS12795 or WP_012450215.1

34. Glycerol Kinase, EC 2.7.1.30
   ATP + Glycerol -> ADP + Glycerol 3-phosphate + proton  (cytosol)
   Genes: CLH_RS04715 or WP_003373509.1

35. glycerol-3-phosphate acyltransferase (C12:0), EC 2.3.1.15
   Dodecanoyl-ACP (n-C12:0ACP) + Glycerol 3-phosphate -> 1-acyl-sn-glycerol 3-phosphate(2-) + acyl carrier protein  (cytosol)
   Genes: unknown gene and CLH_RS05760

36. 1-tetradecanoyl-sn-glycerol 3-phosphate O-acyltransferase (n-C12:0), EC 2.3.1.51
   1-acyl-sn-glycerol 3-phosphate(2-) + Dodecanoyl-ACP (n-C12:0ACP) -> acyl carrier protein + 1,2-didodecanoyl-sn-glycerol 3-phosphate  (cytosol)
   Genes: CLH_RS15685 or CLH_RS13595 or WP_004443441.1 or WP_012449855.1

37. CDP-diacylglycerol synthetase (n-C12:0), EC 2.7.7.41
   CTP + proton + 1,2-didodecanoyl-sn-glycerol 3-phosphate -> CDP-1,2-didodecanoylglycerol + Diphosphate  (cytosol)
   Genes: WP_012451939.1 or CLH_RS05885

38. Phosphatidylglycerol synthase (n-C12:0), EC 2.7.8.5
   CDP-1,2-didodecanoylglycerol + Glycerol 3-phosphate -> CMP + proton + Phosphatidylglycerophosphate (didodecanoyl, n-C12:0)  (cytosol)
   Genes: CLH_RS06000 or WP_003374179.1

39. phosphatidylglycerol phosphate phosphatase (n-C14:0), EC 3.1.3.27
   Water + Phosphatidylglycerophosphate (didodecanoyl, n-C12:0) -> Phosphatidylglycerol (didodecanoyl, n-C12:0) + hydrogenphosphate  (cytosol)
   Genes: CLH_RS15565

40. Phosphatidylserine syntase (n-C12:0), EC 2.7.8.8
   CDP-1,2-didodecanoylglycerol + L-serine -> CMP + proton + phosphatidylserine (didodecanoyl, n-C12:0)  (cytosol)
   Genes: WP_003370209.1 or CLH_RS13635

41. Phosphatidylserine decarboxylase (n-C12:0), EC 4.1.1.65
   proton + phosphatidylserine (didodecanoyl, n-C12:0) -> Carbon dioxide + phosphatidylethanolamine (didodecanoyl, n-C12:0)  (cytosol)
   Genes: CLH_RS00155

42. Lysophospholipase L1 (2-acylglycerophosphotidate, n-C12:0), EC 3.1.1.5
   1-acyl-sn-glycerol 3-phosphate(2-) + Water -> laurate + Glycerol 3-phosphate + proton  (cytosol)
   Genes: (CLH_RS12735 or WP_012451919.1 or CLH_RS00435 or WP_012450578.1 or WP_012451449.1) or (CLH_RS09000 or CLH_RS09925)

43. glycerol-3-phosphate acyltransferase (C14:0), EC 2.3.1.15
   Glycerol 3-phosphate + Myristoyl-ACP (n-C14:0ACP) -> 1-tetradecanoyl-sn-glycerol 3-phosphate + acyl carrier protein  (cytosol)
   Genes: unknown gene and CLH_RS05760

44. 1-tetradecanoyl-sn-glycerol 3-phosphate O-acyltransferase (n-C14:0), EC 2.3.1.51
   1-tetradecanoyl-sn-glycerol 3-phosphate + Myristoyl-ACP (n-C14:0ACP) -> acyl carrier protein + 1,2-ditetradecanoyl-sn-glycerol 3-phosphate  (cytosol)
   Genes: CLH_RS15685 or CLH_RS13595 or WP_004443441.1 or WP_012449855.1

45. Lysophospholipase L1 (2-acylglycerophosphotidate, n-C14:0), EC 3.1.1.5
   1-tetradecanoyl-sn-glycerol 3-phosphate + Water -> Glycerol 3-phosphate + proton + tetradecanoate (n-C14:0)  (cytosol)
   Genes: (WP_012450578.1 or WP_012451449.1 or CLH_RS12735 or CLH_RS00435 or WP_012451919.1) or (CLH_RS09000 or CLH_RS09925)

46. glycerol-3-phosphate acyltransferase (C14:1), EC 2.3.1.15
   Glycerol 3-phosphate + cis-tetradec-7-enoyl-[acyl-carrier protein] (n-C14:1) -> 1-tetradec-7-enoyl-sn-glycerol 3-phosphate + acyl carrier protein  (cytosol)
   Genes: CLH_RS05760 and unknown gene

47. 1-tetradec-7-enoyl-sn-glycerol 3-phosphate O-acyltransferase (n-C14:1), EC 2.3.1.51
   1-tetradec-7-enoyl-sn-glycerol 3-phosphate + cis-tetradec-7-enoyl-[acyl-carrier protein] (n-C14:1) -> acyl carrier protein + 1,2-ditetradec-7-enoyl-sn-glycerol 3-phosphate  (cytosol)
   Genes: CLH_RS15685 or CLH_RS13595 or WP_004443441.1 or WP_012449855.1

48. CDP-diacylglycerol synthetase (n-C14:1), EC 2.7.7.41
   CTP + proton + 1,2-ditetradec-7-enoyl-sn-glycerol 3-phosphate -> CDP-1,2-ditetradec-7-enoylglycerol + Diphosphate  (cytosol)
   Genes: CLH_RS05885 or WP_012451939.1

49. Phosphatidylglycerol synthase (n-C14:1), EC 2.7.8.5
   CDP-1,2-ditetradec-7-enoylglycerol + Glycerol 3-phosphate -> CMP + proton + Phosphatidylglycerophosphate (ditetradec-7-enoyl, n-C14:1)  (cytosol)
   Genes: CLH_RS06000 or WP_003374179.1

50. phosphatidylglycerol phosphate phosphatase (n-C14:1), EC 3.1.3.27
   Water + Phosphatidylglycerophosphate (ditetradec-7-enoyl, n-C14:1) -> Phosphatidylglycerol (ditetradec-7-enoyl, n-C14:1) + hydrogenphosphate  (cytosol)
   Genes: CLH_RS15565

51. Phosphatidylserine syntase (n-C14:1), EC 2.7.8.8
   CDP-1,2-ditetradec-7-enoylglycerol + L-serine -> CMP + proton + phosphatidylserine (ditetradec-7-enoyl, n-C14:1)  (cytosol)
   Genes: WP_003370209.1 or CLH_RS13635

52. Phosphatidylserine decarboxylase (n-C14:1), EC 4.1.1.65
   proton + phosphatidylserine (ditetradec-7-enoyl, n-C14:1) -> Carbon dioxide + phosphatidylethanolamine (ditetradec-7-enoyl, n-C14:1)  (cytosol)
   Genes: CLH_RS00155

53. Lysophospholipase L1 (2-acylglycerophosphotidate, n-C14:1), EC 3.1.1.5
   1-tetradec-7-enoyl-sn-glycerol 3-phosphate + Water -> Glycerol 3-phosphate + proton + tetradecenoate (n-C14:1)  (cytosol)
   Genes: (CLH_RS12735 or WP_012451919.1 or CLH_RS00435 or WP_012450578.1 or WP_012451449.1) or (CLH_RS09000 or CLH_RS09925)

54. glycerol-3-phosphate acyltransferase (C16:0), EC 2.3.1.15
   Glycerol 3-phosphate + Palmitoyl-ACP (n-C16:0ACP) -> 1-hexadecanoyl-sn-glycerol 3-phosphate + acyl carrier protein  (cytosol)
   Genes: unknown gene and CLH_RS05760

55. palmitoyl-1-acylglycerol-3-phosphate O-acyltransferase, EC 2.3.1.51
   1-hexadecanoyl-sn-glycerol 3-phosphate + Palmitoyl-CoA (n-C16:0CoA) -> Coenzyme A + 1,2-dihexadecanoyl-sn-glycerol 3-phosphate  (cytosol)
   Genes: WP_004443441.1 or WP_012449855.1 or CLH_RS15685 or CLH_RS13595

56. CDP-diacylglycerol synthetase (n-C16:0), EC 2.7.7.41
   CTP + proton + 1,2-dihexadecanoyl-sn-glycerol 3-phosphate -> CDP-1,2-dihexadecanoylglycerol + Diphosphate  (cytosol)
   Genes: WP_012451939.1 or CLH_RS05885

57. Phosphatidylglycerol synthase (n-C16:0), EC 2.7.8.5
   CDP-1,2-dihexadecanoylglycerol + Glycerol 3-phosphate -> CMP + proton + Phosphatidylglycerophosphate (dihexadecanoyl, n-C16:0)  (cytosol)
   Genes: CLH_RS06000 or WP_003374179.1

58. phosphatidylglycerol phosphate phosphatase (n-C16:0), EC 3.1.3.27
   Water + Phosphatidylglycerophosphate (dihexadecanoyl, n-C16:0) -> Phosphatidylglycerol (dihexadecanoyl, n-C16:0) + hydrogenphosphate  (cytosol)
   Genes: CLH_RS15565

59. Phosphatidylserine syntase (n-C16:0), EC 2.7.8.8
   CDP-1,2-dihexadecanoylglycerol + L-serine -> CMP + proton + phosphatidylserine (dihexadecanoyl, n-C16:0)  (cytosol)
   Genes: WP_003370209.1 or CLH_RS13635

60. Phosphatidylserine decarboxylase (n-C16:0), EC 4.1.1.65
   proton + phosphatidylserine (dihexadecanoyl, n-C16:0) -> Carbon dioxide + phosphatidylethanolamine (dihexadecanoyl, n-C16:0)  (cytosol)
   Genes: CLH_RS00155

61. 1-hexadecanoyl-sn-glycerol 3-phosphate O-acyltransferase (n-C16:0), EC 2.3.1.51
   1-hexadecanoyl-sn-glycerol 3-phosphate + Palmitoyl-ACP (n-C16:0ACP) -> acyl carrier protein + 1,2-dihexadecanoyl-sn-glycerol 3-phosphate  (cytosol)
   Genes: CLH_RS13595 or CLH_RS15685 or WP_012449855.1 or WP_004443441.1

62. Lysophospholipase L1 (2-acylglycerophosphotidate, n-C16:0), EC 3.1.1.5
   1-hexadecanoyl-sn-glycerol 3-phosphate + Water -> Glycerol 3-phosphate + proton + Hexadecanoate (n-C16:0)  (cytosol)
   Genes: (WP_012451449.1 or WP_012450578.1 or CLH_RS00435 or WP_012451919.1 or CLH_RS12735) or (CLH_RS09925 or CLH_RS09000)

63. glycerol-3-phosphate acyltransferase (C16:1), EC 2.3.1.15
   Glycerol 3-phosphate + cis-hexadec-9-enoyl-[acyl-carrier protein] (n-C16:1) -> 1-hexadec-9-enoyl-sn-glycerol 3-phosphate + acyl carrier protein  (cytosol)
   Genes: unknown gene and CLH_RS05760

64. 1-hexadec-7-enoyl-sn-glycerol 3-phosphate O-acyltransferase (n-C16:1), EC 2.3.1.51
   1-hexadec-9-enoyl-sn-glycerol 3-phosphate + cis-hexadec-9-enoyl-[acyl-carrier protein] (n-C16:1) -> acyl carrier protein + 1,2-dihexadec-9-enoyl-sn-glycerol 3-phosphate  (cytosol)
   Genes: CLH_RS15685 or CLH_RS13595 or WP_004443441.1 or WP_012449855.1

65. CDP-diacylglycerol synthetase (n-C16:1), EC 2.7.7.41
   CTP + proton + 1,2-dihexadec-9-enoyl-sn-glycerol 3-phosphate -> CDP-1,2-dihexadec-9-enoylglycerol + Diphosphate  (cytosol)
   Genes: WP_012451939.1 or CLH_RS05885

66. Phosphatidylglycerol synthase (n-C16:1), EC 2.7.8.5
   CDP-1,2-dihexadec-9-enoylglycerol + Glycerol 3-phosphate -> CMP + proton + Phosphatidylglycerophosphate (dihexadec-9-enoyl, n-C16:1)  (cytosol)
   Genes: WP_003374179.1 or CLH_RS06000

67. phosphatidylglycerol phosphate phosphatase (n-C16:1), EC 3.1.3.27
   Water + Phosphatidylglycerophosphate (dihexadec-9-enoyl, n-C16:1) -> Phosphatidylglycerol (dihexadec-9-enoyl, n-C16:1) + hydrogenphosphate  (cytosol)
   Genes: CLH_RS15565

68. Phosphatidylserine syntase (n-C16:1), EC 2.7.8.8
   CDP-1,2-dihexadec-9-enoylglycerol + L-serine -> CMP + proton + phosphatidylserine (dihexadec-9-enoyl, n-C16:1)  (cytosol)
   Genes: CLH_RS13635 or WP_003370209.1

69. Phosphatidylserine decarboxylase (n-C16:1), EC 4.1.1.65
   proton + phosphatidylserine (dihexadec-9-enoyl, n-C16:1) -> Carbon dioxide + phosphatidylethanolamine (dihexadec-9enoyl, n-C16:1)  (cytosol)
   Genes: CLH_RS00155

70. Lysophospholipase L1 (2-acylglycerophosphotidate, n-C16:1), EC 3.1.1.5
   1-hexadec-9-enoyl-sn-glycerol 3-phosphate + Water -> Glycerol 3-phosphate + proton + Hexadecenoate (n-C16:1)  (cytosol)
   Genes: (WP_012451449.1 or WP_012450578.1 or WP_012451919.1 or CLH_RS00435 or CLH_RS12735) or (CLH_RS09925 or CLH_RS09000)

71. glycerol-3-phosphate acyltransferase (C18:0), EC 2.3.1.15
   Glycerol 3-phosphate + Octadecanoyl-ACP (n-C18:0ACP) -> 1-octadecanoyl-sn-glycerol 3-phosphate + acyl carrier protein  (cytosol)
   Genes: unknown gene and CLH_RS05760

72. stearoyl-1-acylglycerol-3-phosphate O-acyltransferase, EC 2.3.1.51
   1-octadecanoyl-sn-glycerol 3-phosphate + Stearoyl-CoA (n-C18:0CoA) -> Coenzyme A + 1,2-dioctadecanoyl-sn-glycerol 3-phosphate  (cytosol)
   Genes: CLH_RS13595 or CLH_RS15685 or WP_012449855.1 or WP_004443441.1

73. CDP-diacylglycerol synthetase (n-C18:0), EC 2.7.7.41
   CTP + proton + 1,2-dioctadecanoyl-sn-glycerol 3-phosphate -> CDP-1,2-dioctadecanoylglycerol + Diphosphate  (cytosol)
   Genes: WP_012451939.1 or CLH_RS05885

74. Phosphatidylglycerol synthase (n-C18:0), EC 2.7.8.5
   CDP-1,2-dioctadecanoylglycerol + Glycerol 3-phosphate -> CMP + proton + Phosphatidylglycerophosphate (dioctadecanoyl, n-C18:0)  (cytosol)
   Genes: CLH_RS06000 or WP_003374179.1

75. phosphatidylglycerol phosphate phosphatase (n-C18:0), EC 3.1.3.27
   Water + Phosphatidylglycerophosphate (dioctadecanoyl, n-C18:0) -> Phosphatidylglycerol (dioctadecanoyl, n-C18:0) + hydrogenphosphate  (cytosol)
   Genes: CLH_RS15565

76. Phosphatidylserine syntase (n-C18:0), EC 2.7.8.8
   CDP-1,2-dioctadecanoylglycerol + L-serine -> CMP + proton + phosphatidylserine (dioctadecanoyl, n-C18:0)  (cytosol)
   Genes: CLH_RS13635 or WP_003370209.1

77. Phosphatidylserine decarboxylase (n-C18:0), EC 4.1.1.65
   proton + phosphatidylserine (dioctadecanoyl, n-C18:0) -> Carbon dioxide + phosphatidylethanolamine (dioctadecanoyl, n-C18:0)  (cytosol)
   Genes: CLH_RS00155

78. 1-octadecanoyl-sn-glycerol 3-phosphate O-acyltransferase (n-C18:0), EC 2.3.1.51
   1-octadecanoyl-sn-glycerol 3-phosphate + Octadecanoyl-ACP (n-C18:0ACP) -> acyl carrier protein + 1,2-dioctadecanoyl-sn-glycerol 3-phosphate  (cytosol)
   Genes: CLH_RS13595 or CLH_RS15685 or WP_012449855.1 or WP_004443441.1

79. Lysophospholipase L1 (2-acylglycerophosphotidate, n-C18:0), EC 3.1.1.5
   1-octadecanoyl-sn-glycerol 3-phosphate + Water -> Glycerol 3-phosphate + proton + octadecanoate (n-C18:0)  (cytosol)
   Genes: (WP_012450578.1 or WP_012451449.1 or CLH_RS12735 or CLH_RS00435 or WP_012451919.1) or (CLH_RS09000 or CLH_RS09925)

80. glycerol-3-phosphate acyltransferase (C18:1), EC 2.3.1.15
   Glycerol 3-phosphate + cis-octadec-11-enoyl-[acyl-carrier protein] (n-C18:1) -> 1-octadec-11-enoyl-sn-glycerol 3-phosphate + acyl carrier protein  (cytosol)
   Genes: CLH_RS05760 and unknown gene

81. 1-octadec-7-enoyl-sn-glycerol 3-phosphate O-acyltransferase (n-C18:1), EC 2.3.1.51
   1-octadec-11-enoyl-sn-glycerol 3-phosphate + cis-octadec-11-enoyl-[acyl-carrier protein] (n-C18:1) -> acyl carrier protein + 1,2-dioctadec-11-enoyl-sn-glycerol 3-phosphate  (cytosol)
   Genes: WP_004443441.1 or WP_012449855.1 or CLH_RS15685 or CLH_RS13595

82. CDP-diacylglycerol synthetase (n-C18:1), EC 2.7.7.41
   CTP + proton + 1,2-dioctadec-11-enoyl-sn-glycerol 3-phosphate -> CDP-1,2-dioctadec-11-enoylglycerol + Diphosphate  (cytosol)
   Genes: CLH_RS05885 or WP_012451939.1

83. Phosphatidylglycerol synthase (n-C18:1), EC 2.7.8.5
   CDP-1,2-dioctadec-11-enoylglycerol + Glycerol 3-phosphate -> CMP + proton + Phosphatidylglycerophosphate (dioctadec-11-enoyl, n-C18:1)  (cytosol)
   Genes: WP_003374179.1 or CLH_RS06000

84. phosphatidylglycerol phosphate phosphatase (n-C18:1), EC 3.1.3.27
   Water + Phosphatidylglycerophosphate (dioctadec-11-enoyl, n-C18:1) -> Phosphatidylglycerol (dioctadec-11-enoyl, n-C18:1) + hydrogenphosphate  (cytosol)
   Genes: CLH_RS15565

85. Phosphatidylserine syntase (n-C18:1), EC 2.7.8.8
   CDP-1,2-dioctadec-11-enoylglycerol + L-serine -> CMP + proton + phosphatidylserine (dioctadec-11-enoyl, n-C18:1)  (cytosol)
   Genes: CLH_RS13635 or WP_003370209.1

86. Phosphatidylserine decarboxylase (n-C18:1), EC 4.1.1.65
   proton + phosphatidylserine (dioctadec-11-enoyl, n-C18:1) -> Carbon dioxide + phosphatidylethanolamine (dioctadec-11-enoyl, n-C18:1)  (cytosol)
   Genes: CLH_RS00155

87. Lysophospholipase L1 (2-acylglycerophosphotidate, n-C18:1), EC 3.1.1.5
   1-octadec-11-enoyl-sn-glycerol 3-phosphate + Water -> Glycerol 3-phosphate + proton + octadecenoate (n-C18:1)  (cytosol)
   Genes: (CLH_RS12735 or WP_012451919.1 or CLH_RS00435 or WP_012450578.1 or WP_012451449.1) or (CLH_RS09000 or CLH_RS09925)

88. anteisopentadecanoyl-glycerol-3-phosphate O-acyltransferase, EC 2.3.1.15
   fa4coa,Anteiso-C15:0 CoA Anteisopentadecanoyl-CoA + Glycerol 3-phosphate + proton -> 1-anteisopentadecanoyl-sn-glycerol 3-phosphate (12-methyl-tetradecanoyl, anteiso-C15) + Coenzyme A  (cytosol)
   Genes: CLH_RS05760 and unknown gene

89. anteisopentadecanoyl-1-acylglycerol-3-phosphate O-acyltransferase, EC 2.3.1.51
   1-anteisopentadecanoyl-sn-glycerol 3-phosphate (12-methyl-tetradecanoyl, anteiso-C15) + fa4coa,Anteiso-C15:0 CoA Anteisopentadecanoyl-CoA -> Coenzyme A + proton + 1,2-dianteisopentadecanoyl-sn-glycerol 3-phosphate (12-methyl-tetradecanoyl, anteiso-C15)  (cytosol)
   Genes: CLH_RS13595 or CLH_RS15685 or WP_012449855.1 or WP_004443441.1

90. anteisopentadecanoyl-phosphatidate cytidylyltransferase, EC 2.7.7.41
   CTP + proton + 1,2-dianteisopentadecanoyl-sn-glycerol 3-phosphate (12-methyl-tetradecanoyl, anteiso-C15) -> CDP-1,2-dianteisopentadecanoylglycerol (12-methyl-tetradecanoyl, anteiso-C15) + Diphosphate  (cytosol)
   Genes: CLH_RS05885 or WP_012451939.1

91. anteisopentadecanoyl-CDPdiacylglycerolsn-glycerol-3-phosphate 3-phosphatidyltransferase, EC 2.7.8.5
   CDP-1,2-dianteisopentadecanoylglycerol (12-methyl-tetradecanoyl, anteiso-C15) + Glycerol 3-phosphate -> CMP + proton + Phosphatidylglycerophosphate (12-methyl-tetradecanoyl, anteiso-C15)  (cytosol)
   Genes: WP_003374179.1 or CLH_RS06000

92. anteisopentadecanoyl-Phosphatidylglycerophosphate phosphohydrolase, EC 3.1.3.27
   Water + Phosphatidylglycerophosphate (12-methyl-tetradecanoyl, anteiso-C15) -> Phosphatidylglycerol (12-methyl-tetradecanoyl, anteiso-C15) + hydrogenphosphate  (cytosol)
   Genes: CLH_RS15565

93. anteisopentadecanoyl-CDPdiacylglycerol-serine O-phosphatidyltransferase, EC 2.7.8.8
   CDP-1,2-dianteisopentadecanoylglycerol (12-methyl-tetradecanoyl, anteiso-C15) + L-serine -> CMP + proton + Phosphatidylserine (12-methyl-tetradecanoyl, anteiso-C15)  (cytosol)
   Genes: CLH_RS13635 or WP_003370209.1

94. anteisopentadecanoyl-phosphatidylserine decarboxylase, EC 4.1.1.65
   proton + Phosphatidylserine (12-methyl-tetradecanoyl, anteiso-C15) -> Carbon dioxide + Phosphatidylethanolamine (12-methyl-tetradecanoyl, anteiso-C15)  (cytosol)
   Genes: CLH_RS00155

95. anteisoheptadecanoyl-glycerol-3-phosphate O-acyltransferase, EC 2.3.1.15
   fa12coa,Anteiso-C17:0 CoA Anteisoheptadecanoyl-CoA + Glycerol 3-phosphate -> 1-anteisoheptadecanoyl-sn-glycerol 3-phosphate (14-methyl-hexadecanoyl, anteiso-C17) + Coenzyme A  (cytosol)
   Genes: CLH_RS05760 and unknown gene

96. anteisoheptadecanoyl-1-acylglycerol-3-phosphate O-acyltransferase, EC 2.3.1.51
   1-anteisoheptadecanoyl-sn-glycerol 3-phosphate (14-methyl-hexadecanoyl, anteiso-C17) + fa12coa,Anteiso-C17:0 CoA Anteisoheptadecanoyl-CoA -> Coenzyme A + 1,2-dianteisoheptadecanoyl-sn-glycerol 3-phosphate (14-methyl-hexadecanoyl, anteiso-C17)  (cytosol)
   Genes: CLH_RS15685 or CLH_RS13595 or WP_004443441.1 or WP_012449855.1

97. anteisoheptadecanoyl-phosphatidate cytidylyltransferase, EC 2.7.7.41
   CTP + proton + 1,2-dianteisoheptadecanoyl-sn-glycerol 3-phosphate (14-methyl-hexadecanoyl, anteiso-C17) -> CDP-1,2-dianteisoheptadecanoylglycerol (14-methyl-hexadecanoyl, anteiso-C17) + Diphosphate  (cytosol)
   Genes: CLH_RS05885 or WP_012451939.1

98. anteisoheptadecanoyl-CDPdiacylglycerolsn-glycerol-3-phosphate 3-phosphatidyltransferase, EC 2.7.8.5
   CDP-1,2-dianteisoheptadecanoylglycerol (14-methyl-hexadecanoyl, anteiso-C17) + Glycerol 3-phosphate -> CMP + proton + Phosphatidylglycerophosphate (14-methyl-hexadecanoyl, anteiso-C17)  (cytosol)
   Genes: WP_003374179.1 or CLH_RS06000

99. anteisoheptadecanoyl-Phosphatidylglycerophosphate phosphohydrolase, EC 3.1.3.27
   Water + Phosphatidylglycerophosphate (14-methyl-hexadecanoyl, anteiso-C17) -> Phosphatidylglycerol (14-methyl-hexadecanoyl, anteiso-C17) + hydrogenphosphate  (cytosol)
   Genes: CLH_RS15565

100. anteisoheptadecanoyl-CDPdiacylglycerol-serine O-phosphatidyltransferase, EC 2.7.8.8
   CDP-1,2-dianteisoheptadecanoylglycerol (14-methyl-hexadecanoyl, anteiso-C17) + L-serine -> CMP + proton + Phosphatidylserine (14-methyl-hexadecanoyl, anteiso-C17)  (cytosol)
   Genes: WP_003370209.1 or CLH_RS13635

101. anteisoheptadecanoyl-phosphatidylserine decarboxylase, EC 4.1.1.65
   proton + Phosphatidylserine (14-methyl-hexadecanoyl, anteiso-C17) -> Carbon dioxide + Phosphatidylethanolamine (14-methyl-hexadecanoyl, anteiso-C17)  (cytosol)
   Genes: CLH_RS00155

102. isotetradecanoyl-glycerol-3-phosphate O-acyltransferase, EC 2.3.1.15
   Glycerol 3-phosphate + proton + fa1coa,Iso-C14:0 CoA Isotetradecanoyl-CoA -> 1-isotetradecanoyl-sn-glycerol 3-phosphate (12-methyl-tridecanoyl, iso-C14) + Coenzyme A  (cytosol)
   Genes: unknown gene and CLH_RS05760

103. isotetradecanoyl-1-acylglycerol-3-phosphate O-acyltransferase, EC 2.3.1.51
   1-isotetradecanoyl-sn-glycerol 3-phosphate (12-methyl-tridecanoyl, iso-C14) + fa1coa,Iso-C14:0 CoA Isotetradecanoyl-CoA -> Coenzyme A + proton + 1,2-diisotetradecanoyl-sn-glycerol 3-phosphate (12-methyl-tridecanoyl, iso-C14)  (cytosol)
   Genes: WP_004443441.1 or WP_012449855.1 or CLH_RS15685 or CLH_RS13595

104. isotetradecanoyl-phosphatidate cytidylyltransferase, EC 2.7.7.41
   CTP + proton + 1,2-diisotetradecanoyl-sn-glycerol 3-phosphate (12-methyl-tridecanoyl, iso-C14) -> CDP-1,2-diisotetradecanoylglycerol (12-methyl-tridecanoyl, iso-C14) + Diphosphate  (cytosol)
   Genes: WP_012451939.1 or CLH_RS05885